avenanthramide biosynthesis in Nostoc punctiforme
Subsystem of Nostoc-punctiforme (paromita98/RECONSTRUCTION-OF-GENOME-SCALE-METABOLIC-MODEL), a genome-scale metabolic model of Nostoc punctiforme. It holds 9 reactions and 4 genes.

reaction | equation | compartment | EC | gene rule | PMID
rxn00495_c0: L-phenylalanine ammonia-lyase (trans-cinnamate-forming) | L-Phenylalanine => NH3 + (E)-Cinnamate | cytosol | 4.3.1.25, 4.3.1.24 | NC_010628_1_2512800_2511094 | -
rxn01613_c0: trans-Cinnamate:CoA ligase (AMP-forming) | ATP + CoA + (E)-Cinnamate => PPi + H+ + AMP + Cinnamoyl-CoA | cytosol | 6.2.1.12 | - | -
rxn01182_c0: 4-Coumarate:CoA ligase (AMP-forming) | ATP + CoA + 4-Coumarate => PPi + H+ + AMP + 4-Coumaroyl-CoA | cytosol | 6.2.1.12 | - | -
rxn01427_c0: Caffeate:CoA ligase (AMP-forming) | ATP + CoA + Caffeate => PPi + H+ + AMP + Caffeoyl-CoA | cytosol | 6.2.1.12 | - | -
rxn01426_c0: S-Adenosyl-L-methionine:caffeoyl-CoA 3-O-methyltransferase | S-Adenosyl-L-methionine + Caffeoyl-CoA <=> H+ + S-Adenosyl-homocysteine + Feruloyl-CoA | cytosol | 2.1.1.104 | NC_010628_1_4522002_4521349 or NC_010628_1_4637870_4637223 | -
rxn04432_c0: S-adenosyl-L-methionine:caffeoyl-CoA 3-O-methyltransferase | S-Adenosyl-L-methionine + 5-Hydroxyferuloyl-CoA <=> 2 H+ + S-Adenosyl-homocysteine + Sinapoyl-CoA | cytosol | 2.1.1.104 | NC_010628_1_4522002_4521349 or NC_010628_1_4637870_4637223 | -
rxn01571_c0: Ferulate:CoA ligase (AMP-forming) | ATP + CoA + Ferulate => PPi + H+ + AMP + Feruloyl-CoA | cytosol | 6.2.1.34 | NC_010628_1_2510870_2509419 | -
rxn01590_c0: Sinapate:CoA ligase (AMP-forming) | ATP + CoA + Sinapate => PPi + H+ + AMP + Sinapoyl-CoA | cytosol | 6.2.1.12 | - | -
rxn04437_c0: 4-coumarate:CoA ligase (AMP-forming) | ATP + CoA + 5-Hydroxyferulate => PPi + AMP + 5-Hydroxyferuloyl-CoA | cytosol | 6.2.1.12 | - | -